output_pathwaytools_ec042 (PaulineGHG/aucomana): L-lysine biosynthesis III
Organism: an organism or community that the file does not name
6 reactions and 7 genes.

1. aspartate-semialdehyde dehydrogenase (ASPARTATE-SEMIALDEHYDE-DEHYDROGENASE-RXN)
   NADP+ + L-aspartate 4-semialdehyde + phosphate ⇌ L-aspartyl-4-phosphate + NADPH + H+  (cytosol)
   Genes: EC042_3700

2. bifunctional aspartokinase/homoserine dehydrogenase II] (ASPARTATEKIN-RXN)
   L-aspartate + ATP → L-aspartyl-4-phosphate + ADP  (cytosol)
   Genes: (EC042_4314) or (EC042_4393) or (EC042_0001)

3. diaminopimelate decarboxylase (DIAMINOPIMDECARB-RXN)
   meso-diaminopimelate + H+ → L-lysine + CO2  (cytosol)
   Genes: EC042_3036

4. dihydrodipicolinate synthase (DIHYDRODIPICSYN-RXN)
   pyruvate + L-aspartate 4-semialdehyde → (2S,4S)-4-hydroxy-2,3,4,5-tetrahydrodipicolinate + H2O + H+  (cytosol)
   Genes: EC042_2679

5. dihydrodipicolinate reductase (RXN-14014)
   (2S,4S)-4-hydroxy-2,3,4,5-tetrahydrodipicolinate + NAD(P)H + H+ → (S)-2,3,4,5-tetrahydrodipicolinate + NAD(P)+ + H2O  (cytosol)
   Genes: EC042_0033

6. rxn03012 (RXN-4821)
   H+ + (S)-2,3,4,5-tetrahydrodipicolinate + H2O ⇌ L-α-amino-ε-keto-pimelate  (cytosol)

Genes: EC042_3700, EC042_4314, EC042_4393, EC042_0001, EC042_3036, EC042_2679, EC042_0033